A KEGG organism pathway
Organism: Pseudomonas putida KT2440 (Prokaryotes > Bacteria > other Gammaproteobacteria > Pseudomonas)
Genes are placed on KEGG's reference pathway by orthology. The organism may not use every step.

Interactions and regulation (reference wiring, genes placed by orthology)
iscS-I/iscS-II activates rhdA/sseA.
iscS-I/iscS-II activates tusA-I/tusA-II.
tusA-I/tusA-II activates tusD.
tusD activates PP_3994 [tusC] and tusE.
tusE activates mnmA by binding.
moaD binds moeB.
moaD activates moaE.
iscS-I/iscS-II activates moeB.
PP_3995 [tusB] activates PP_3994 [tusC].
iscS-I/iscS-II activates thiI.

Genes
iscS-I (PP_0842): cysteine desulfurase [K04487; EC 2.8.1.7]
iscS-II (PP_2435): cysteine desulfurase [K04487; EC 2.8.1.7]
rhdA (PP_4907): Thiosulfate sulfurtransferase [K01011; EC 2.8.1.1, 2.8.1.2]
sseA (PP_5118): putative 3-mercaptopyruvate sulfurtransferase [K01011; EC 2.8.1.1, 2.8.1.2]
tusA-I (PP_1233): sulfurtransferase [K04085; EC 2.8.1.-]
tusA-II (PP_2116): sulfurtransferase [K04085; EC 2.8.1.-]
PP_3995: conserved protein of unknown function [K07237]
PP_3994: putative tRNA 5-methylaminomethyl-2-thiouridine synthase (tusC-like) [K07236]
tusD (PP_3993): sulfur transfer protein complex, TusD subunit [K07235; EC 2.8.1.-]
tusE (PP_3996): sulfur transfer protein [K11179; EC 2.8.1.-]
mnmA (PP_4014): tRNA-specific 2-thiouridylase MnmA [K00566; EC 2.8.1.13]
moaE (PP_1294): molybdopterin synthase large subunit [K03635; EC 2.8.1.12]
PP_1969: putative Molybdenum cofactor biosynthesis protein A [K03639; EC 4.1.99.22]
PP_2482: putative Molybdenum cofactor biosynthesis protein A [K03639; EC 4.1.99.22]
moaA (PP_4597): Cyclic pyranopterin monophosphate synthase [K03639; EC 4.1.99.22]
moaD (PP_1293): molybdopterin synthase small subunit [K03636]
moeB (PP_0735): molybdopterin-synthase adenylyltransferase [K21029; EC 2.7.7.80]
moaC (PP_1292): Cyclic pyranopterin monophosphate synthase accessory protein [K03637; EC 4.6.1.17]
moaB-I (PP_2122): molybdenum cofactor biosynthesis protein B [K03638; EC 2.7.7.75]
moaB-II (PP_4600): molybdenum cofactor biosynthesis protein B [K03638; EC 2.7.7.75]
thiI (PP_5045): tRNA sulfurtransferase [K03151; EC 2.8.1.4]
PP_5105: Sulfur carrier protein ThiS [K03154]

Name of this pathway: Sulfur relay system - Pseudomonas putida KT2440
KEGG pathway ppu04122
Class: Genetic Information Processing > Folding, sorting and degradation
